One subsystem of 585538.3 (emmamglass/Bacterial_Pathogens_GENRE_Database), a genome-scale metabolic model of Helicobacter pylori 83: 10 reactions and 11 genes.
The model file names no subsystems; reactions are grouped by the subsystem or pathway that their identifiers have in BiGG, VMH, KEGG or MetaCyc, so a group may be only a fragment of its pathway.
Identifiers like hpx:HMPREF0462_1350 are KEGG genes, often of other species, which seem to stand in for this genome's matching genes.

- Nicotinamide ribonucleotide + ATP <-> NAD + PPi in the cytosol. Atp:Nicotinamide-Nucleotide Adenylyltransferase, Nucleus (EC 2.7.7.1, 2.7.7.18), encoded by hpx:HMPREF0462_1350 or wsu:WS0670.
- ATP + NAD <-> NADP + ADP + H+ in the cytosol. Rxnbwi-19.X (EC 2.7.1.23), encoded by hpx:HMPREF0462_1542.
- H2O + Nicotinamide ribonucleotide <-> N-Ribosylnicotinamide + Phosphate in the cytosol. Nicotinamide ribonucleotide phosphohydrolase (EC 3.1.3.5), encoded by tnr:Thena_1171 or hpx:HMPREF0462_0982.
- Phosphate + N-Ribosylnicotinamide <-> Nicotinamide + H+ + Ribose 1-phosphate in the cytosol. N-Ribosylnicotinamide:orthophosphate ribosyltransferase (EC 2.4.2.1), encoded by hpf:HPF30_0213 or grl:LPB144_01320.
- Nicotinate D-ribonucleoside + Phosphate <-> H+ + Niacin + Ribose 1-phosphate in the cytosol. Nicotinate D-ribonucleoside:orthophosphate ribosyltransferase (EC 2.4.2.1), encoded by hpf:HPF30_0213 or grl:LPB144_01320.
- Iminoaspartate + Glycerone-phosphate -> 2 H2O + Phosphate + H+ + Quinolinate in the cytosol. Quinolinate Synthase (EC 2.5.1.72), encoded by saga:M5M_19155 or hpx:HMPREF0462_0050.
- H2O + Nicotinamide ribonucleotide <-> NH3 + Nicotinate ribonucleotide in the cytosol. Nicotinamide-D-ribonucleotide amidohydrolase (EC 3.5.1.42), encoded by hpv:HPV225_0979.
- Nicotinate ribonucleotide + ATP -> Deamido-NAD + PPi in the cytosol. Atp:Nicotinamide-Nucleotide Adenylyltransferase, Nucleus (EC 2.7.7.1, 2.7.7.18), encoded by hpx:HMPREF0462_1350 or wsu:WS0670.
- ATP + NH3 + Deamido-NAD -> NAD + PPi + AMP + 2 H+ in the cytosol. Nad(+) Synthetase (EC 6.3.1.5, 6.3.5.1), encoded by hpx:HMPREF0462_0387.
- H2O + Nicotinate ribonucleotide -> Nicotinate D-ribonucleoside + Phosphate in the cytosol. Nicotinate D-ribonucleotide phosphohydrolase (EC 3.1.3.5), encoded by tnr:Thena_1171 or hpx:HMPREF0462_0982.

Genes: hpx:HMPREF0462_1350, wsu:WS0670, hpx:HMPREF0462_1542, tnr:Thena_1171, hpx:HMPREF0462_0982, hpx:HMPREF0462_0387, hpf:HPF30_0213, grl:LPB144_01320, saga:M5M_19155, hpx:HMPREF0462_0050, hpv:HPV225_0979

Subsystem: Nicotinate and nicotinamide metabolism